One subsystem of 793_or_mb1_mdr_rdr_dp_mb2_lib_bz_fix (JorgeAEP/JorgeEspejel_MasterThesis), a genome-scale metabolic model of an organism or community that the file does not name: 12 reactions and 22 genes.
The model file names no subsystems; reactions are grouped by the subsystem or pathway that their identifiers have in BiGG, VMH, KEGG or MetaCyc, so a group may be only a fragment of its pathway.

1. AAAN
   Acetaldehyde + Acetyl-CoA + H+ + NADH <=> S-acetoin + CoA + NAD+  (cytosol)

2. Alcohol dehydrogenase (butanol) NADP depnedent, EC 1.1.1.-, 1.1.1.1, 1.1.1.188, 1.1.1.2, 1.1.1.21
   Butanol + NADP+ => Butanal + H+ + NADPH  (cytosol)
   Genes: COIDJP_01817
   KEGG R03545; MetaNetX MNXR95729

3. Butanol synthase, EC 1.1.1.-
   Butanal + H+ + NADH <=> 1-Butanol + NAD+  (cytosol)
   Genes: COIDJP_00549 or COIDJP_00664 or COIDJP_01799 or COIDJP_01817 or COIDJP_03495 or COIDJP_03587 or COIDJP_03999 or COIDJP_06381
   Rhea 33199, 33200; KEGG R03544; MetaNetX MNXR95728

4. Butanol synthase (NADPH), EC 1.1.1.-, 1.1.1.1, 1.1.1.188, 1.1.1.2, 1.1.1.21
   Butanal + H+ + NADPH => 1-Butanol + NADP+  (cytosol)
   Genes: COIDJP_02100
   KEGG R03545; MetaNetX MNXR95729

5. 3-HYDROXYBUTYRATE-DEHYDROGENASE-RXN, EC 1.1.1.30
   (R)-3-Hydroxybutanoate + NAD+ <=> Acetoacetate + H+ + NADH  (cytosol)
   Genes: COIDJP_00523 or COIDJP_01899 or COIDJP_02706
   Rhea 20521, 20522; KEGG R01361; MetaNetX MNXR96232

6. HCO3 equilibration reaction, EC 4.2.1.1
   CO2 + H2O <=> H+ + Bicarbonate  (cytosol)
   Genes: COIDJP_01097 or COIDJP_05300 or COIDJP_05301 or COIDJP_05391 or COIDJP_06275 (can also be spontaneous)
   Rhea 10748, 10749; KEGG R00132, R10092; MetaNetX MNXR100482

7. T2ECR
   Crotonoyl-CoA + H+ + NADPH => Butanoyl-CoA + NADP+  (cytosol)
   Genes: COIDJP_02436

8. Butyryl-coA reductase (NADH), EC 1.2.1.10, 1.2.1.57, 1.2.1.87
   Butanoyl-CoA + H+ + NADH => Butanal + CoA + NAD+  (cytosol)
   Genes: COIDJP_01817
   Rhea 22968, 22969; KEGG R01172; MetaNetX MNXR96320

9. Acetoin dehydrogenase, EC 1.1.1.303
   R Acetoin + NAD+ => Diacetyl + H+ + NADH  (cytosol)
   Genes: COIDJP_00569 or COIDJP_01302 or COIDJP_03323
   Rhea 22900, 22901; KEGG R02855; MetaNetX MNXR95419

10. ACTD_1
   Diacetyl + NADH + H+ => R Acetoin + NAD+  (cytosol)
   Genes: COIDJP_00779

11. Acetoin dehydrogenase
   R Acetoin + NADP+ => Diacetyl + H+ + NADPH  (cytosol)
   Genes: COIDJP_01302 or COIDJP_03323
   KEGG R02856; MetaNetX MNXR95421

12. SAOR
   Diacetyl + NADH + H+ => S-acetoin + NAD+  (cytosol)
   Genes: COIDJP_00779

Subsystem: Butanoate metabolism